Pathway: Biosynthesis of amino acids - Cellulomonas shaoxiangyii
KEGG pathway celz01230
Organism: Cellulomonas shaoxiangyii (Prokaryotes > Bacteria > Actinomycetota > Cellulomonas)
Derived from the reference map by orthology, which does not show that the pathway is active here.
Class: Pathway map

Valine/isoleucine biosynthesis, pyruvate => valine / 2-oxobutanoate => isoleucine (module M00019, complete in this genome)
(1) Pyruvate => (S)-2-Acetolactate. (S)-2-Acetolactate + CO2 <=> 2 Pyruvate (R00226, EC 2.2.1.6). Catalysed by acetolactate synthase I/II/III large subunit: E5225_12215; acetolactate synthase I/III small subunit: ilvN (E5225_12210).
(2) (S)-2-Acetolactate <=> 3-Hydroxy-3-methyl-2-oxobutanoic acid (R05071, EC 1.1.1.86). Catalysed by ketol-acid reductoisomerase: ilvC (E5225_12205).
(3) 3-Hydroxy-3-methyl-2-oxobutanoic acid => (R)-2,3-Dihydroxy-3-methylbutanoate. (R)-2,3-Dihydroxy-3-methylbutanoate + NADP+ <=> 3-Hydroxy-3-methyl-2-oxobutanoic acid + NADPH + H+ (R04440, EC 1.1.1.86). Catalysed by ketol-acid reductoisomerase: ilvC.
- Alternative to steps 2-3: (S)-2-Acetolactate => (R)-2,3-Dihydroxy-3-methylbutanoate. (R)-2,3-Dihydroxy-3-methylbutanoate + NADP+ <=> (S)-2-Acetolactate + NADPH + H+ (R04439, EC 1.1.1.86). Catalysed by ketol-acid reductoisomerase: ilvC.
(4) (R)-2,3-Dihydroxy-3-methylbutanoate => 3-Methyl-2-oxobutanoic acid. (R)-2,3-Dihydroxy-3-methylbutanoate <=> 3-Methyl-2-oxobutanoic acid + H2O (R04441, EC 4.2.1.9). Catalysed by dihydroxy-acid dehydratase: ilvD (E5225_12255), ilvD (E5225_12260).
(5) 3-Methyl-2-oxobutanoic acid <=> L-Valine. L-Valine + 2-Oxoglutarate <=> 3-Methyl-2-oxobutanoic acid + L-Glutamate (R01214, EC 2.6.1.42). Catalysed by branched-chain amino acid aminotransferase: E5225_09015, E5225_12190.
(6) New starting compound: 2-Oxobutanoate => (S)-2-Aceto-2-hydroxybutanoate. Pyruvate + 2-Oxobutanoate <=> (S)-2-Aceto-2-hydroxybutanoate + CO2 (R08648, EC 2.2.1.6). Catalysed by acetolactate synthase I/II/III large subunit: E5225_12215; acetolactate synthase I/III small subunit: ilvN.
(7) (S)-2-Aceto-2-hydroxybutanoate <=> (R)-3-Hydroxy-3-methyl-2-oxopentanoate (R05069, EC 1.1.1.86). Catalysed by ketol-acid reductoisomerase: ilvC.
(8) (R)-3-Hydroxy-3-methyl-2-oxopentanoate => (R)-2,3-Dihydroxy-3-methylpentanoate. (R)-2,3-Dihydroxy-3-methylpentanoate + NADP+ <=> (R)-3-Hydroxy-3-methyl-2-oxopentanoate + NADPH + H+ (R05068, EC 1.1.1.86). Catalysed by ketol-acid reductoisomerase: ilvC.
(9) (R)-2,3-Dihydroxy-3-methylpentanoate => (S)-3-Methyl-2-oxopentanoic acid. (R)-2,3-Dihydroxy-3-methylpentanoate <=> (S)-3-Methyl-2-oxopentanoic acid + H2O (R05070, EC 4.2.1.9). Catalysed by dihydroxy-acid dehydratase: ilvD.
(10) (S)-3-Methyl-2-oxopentanoic acid <=> L-Isoleucine. L-Isoleucine + 2-Oxoglutarate <=> (S)-3-Methyl-2-oxopentanoic acid + L-Glutamate (R02199, EC 2.6.1.42). Catalysed by branched-chain amino acid aminotransferase: E5225_09015, E5225_12190.

Lysine biosynthesis, succinyl-DAP pathway, aspartate => lysine (module M00016, complete in this genome)
(1) L-Aspartate => 4-Phospho-L-aspartate. ATP + L-Aspartate <=> ADP + 4-Phospho-L-aspartate (R00480, EC 2.7.2.4). Catalysed by aspartate kinase: E5225_01760.
(2) 4-Phospho-L-aspartate => L-Aspartate 4-semialdehyde. L-Aspartate 4-semialdehyde + Orthophosphate + NADP+ <=> 4-Phospho-L-aspartate + NADPH + H+ (R02291, EC 1.2.1.11). Catalysed by aspartate-semialdehyde dehydrogenase: E5225_01765.
(3) L-Aspartate 4-semialdehyde => (2S,4S)-4-Hydroxy-2,3,4,5-tetrahydrodipicolinate. L-Aspartate 4-semialdehyde + Pyruvate <=> (2S,4S)-4-Hydroxy-2,3,4,5-tetrahydrodipicolinate + H2O (R10147, EC 4.3.3.7). Catalysed by 4-hydroxy-tetrahydrodipicolinate synthase: E5225_00810, dapA (E5225_10590).
(4) (2S,4S)-4-Hydroxy-2,3,4,5-tetrahydrodipicolinate => 2,3,4,5-Tetrahydrodipicolinate. 2,3,4,5-Tetrahydrodipicolinate + NAD+ + H2O <=> (2S,4S)-4-Hydroxy-2,3,4,5-tetrahydrodipicolinate + NADH + H+ (R04198, EC 1.17.1.8). Catalysed by 4-hydroxy-tetrahydrodipicolinate reductase: E5225_10620. Alternatively: 2,3,4,5-Tetrahydrodipicolinate + NADP+ + H2O <=> (2S,4S)-4-Hydroxy-2,3,4,5-tetrahydrodipicolinate + NADPH + H+ (R04199, EC 1.17.1.8). Catalysed by 4-hydroxy-tetrahydrodipicolinate reductase: E5225_10620.
(5) 2,3,4,5-Tetrahydrodipicolinate => N-Succinyl-2-L-amino-6-oxoheptanedioate. Succinyl-CoA + 2,3,4,5-Tetrahydrodipicolinate + H2O <=> CoA + N-Succinyl-2-L-amino-6-oxoheptanedioate (R04365, EC 2.3.1.117). Catalysed by 2,3,4,5-tetrahydropyridine-2,6-dicarboxylate N-succinyltransferase: dapD (E5225_13055).
(6) N-Succinyl-2-L-amino-6-oxoheptanedioate => N-Succinyl-LL-2,6-diaminoheptanedioate. N-Succinyl-LL-2,6-diaminoheptanedioate + 2-Oxoglutarate <=> N-Succinyl-2-L-amino-6-oxoheptanedioate + L-Glutamate (R04475, EC 2.6.1.17). Catalysed by acetylornithine/N-succinyldiaminopimelate aminotransferase: E5225_10035; N-succinyldiaminopimelate aminotransferase: E5225_12800.
(7) N-Succinyl-LL-2,6-diaminoheptanedioate => LL-2,6-Diaminoheptanedioate. N-Succinyl-LL-2,6-diaminoheptanedioate + H2O <=> Succinate + LL-2,6-Diaminoheptanedioate (R02734, EC 3.5.1.18). Catalysed by succinyl-diaminopimelate desuccinylase: E5225_13050.
(8) LL-2,6-Diaminoheptanedioate <=> meso-2,6-Diaminoheptanedioate (R02735, EC 5.1.1.7). Catalysed by diaminopimelate epimerase: E5225_10470.
(9) meso-2,6-Diaminoheptanedioate => L-Lysine. meso-2,6-Diaminoheptanedioate <=> L-Lysine + CO2 (R00451, EC 4.1.1.20). Catalysed by diaminopimelate decarboxylase: lysA (E5225_12740).

Methionine biosynthesis, aspartate => homoserine => methionine (module M00017, complete in this genome)
(1) L-Aspartate => 4-Phospho-L-aspartate. Reaction R00480 (E5225_01760), as in step 1 of module M00016.
(2) 4-Phospho-L-aspartate => L-Aspartate 4-semialdehyde. Reaction R02291 (E5225_01765), as in step 2 of module M00016.
(3) L-Aspartate 4-semialdehyde => L-Homoserine. L-Homoserine + NAD+ <=> L-Aspartate 4-semialdehyde + NADH + H+ (R01773, EC 1.1.1.3). Catalysed by homoserine dehydrogenase: E5225_12735. Alternatively: L-Homoserine + NADP+ <=> L-Aspartate 4-semialdehyde + NADPH + H+ (R01775, EC 1.1.1.3). Catalysed by homoserine dehydrogenase: E5225_12735.
(4) L-Homoserine => O-Succinyl-L-homoserine. Succinyl-CoA + L-Homoserine <=> CoA + O-Succinyl-L-homoserine (R01777, EC 2.3.1.46). Catalysed by homoserine O-acetyltransferase/O-succinyltransferase: E5225_14755.
(5) O-Succinyl-L-homoserine => L-Cystathionine. O-Succinyl-L-homoserine + L-Cysteine <=> L-Cystathionine + Succinate (R03260, EC 2.5.1.48). Catalysed by cystathionine gamma-synthase: E5225_06070, E5225_13295.
(6) From the product of step 3: L-Homoserine => O-Phospho-L-homoserine. ATP + L-Homoserine <=> ADP + O-Phospho-L-homoserine (R01771, EC 2.7.1.39). Catalysed by homoserine kinase: E5225_12725.
(7) O-Phospho-L-homoserine => L-Cystathionine. Reaction R13363. No gene is listed for this step.
(8) L-Cystathionine => L-Homocysteine. L-Cystathionine + H2O <=> L-Homocysteine + Ammonia + Pyruvate (R01286, EC 4.4.1.13). Catalysed by cysteine-S-conjugate beta-lyase: E5225_00455.
(9) L-Homocysteine => L-Methionine. 5-Methyltetrahydropteroyltri-L-glutamate + L-Homocysteine <=> Tetrahydropteroyltri-L-glutamate + L-Methionine (R04405, EC 2.1.1.14). Catalysed by 5-methyltetrahydropteroyltriglutamate--homocysteine methyltransferase: metE (E5225_00465), E5225_01165.

Histidine biosynthesis, PRPP => histidine (module M00026, complete in this genome)
(1) 5-Phospho-alpha-D-ribose 1-diphosphate => 1-(5-Phospho-D-ribosyl)-ATP. 1-(5-Phospho-D-ribosyl)-ATP + Diphosphate <=> ATP + 5-Phospho-alpha-D-ribose 1-diphosphate (R01071, EC 2.4.2.17). Catalysed by ATP phosphoribosyltransferase: E5225_08595.
(2) 1-(5-Phospho-D-ribosyl)-ATP => Phosphoribosyl-AMP. 1-(5-Phospho-D-ribosyl)-ATP + H2O <=> Phosphoribosyl-AMP + Diphosphate (R04035, EC 3.6.1.31). Catalysed by phosphoribosyl-ATP pyrophosphohydrolase: E5225_08600.
(3) Phosphoribosyl-AMP => 5-(5-Phospho-D-ribosylaminoformimino)-1-(5-phosphoribosyl)-imidazole-4-carboxamide. Phosphoribosyl-AMP + H2O <=> 5-(5-Phospho-D-ribosylaminoformimino)-1-(5-phosphoribosyl)-imidazole-4-carboxamide (R04037, EC 3.5.4.19). Catalysed by phosphoribosyl-AMP cyclohydrolase: hisI (E5225_07735).
(4) 5-(5-Phospho-D-ribosylaminoformimino)-1-(5-phosphoribosyl)-imidazole-4-carboxamide <=> N-(5'-Phospho-D-1'-ribulosylformimino)-5-amino-1-(5''-phospho-D-ribosyl)-4-imidazolecarboxamide (R04640, EC 5.3.1.16). Catalysed by phosphoribosyl isomerase A: priA (E5225_10175).
(5) N-(5'-Phospho-D-1'-ribulosylformimino)-5-amino-1-(5''-phospho-D-ribosyl)-4-imidazolecarboxamide => D-erythro-1-(Imidazol-4-yl)glycerol 3-phosphate. N-(5'-Phospho-D-1'-ribulosylformimino)-5-amino-1-(5''-phospho-D-ribosyl)-4-imidazolecarboxamide + L-Glutamine <=> D-erythro-1-(Imidazol-4-yl)glycerol 3-phosphate + 1-(5'-Phosphoribosyl)-5-amino-4-imidazolecarboxamide + L-Glutamate (R04558, EC 4.3.2.10). Catalysed by imidazole glycerol-phosphate synthase subunit HisF: hisF (E5225_07715); imidazole glycerol-phosphate synthase subunit HisH: hisH (E5225_10180).
(6) D-erythro-1-(Imidazol-4-yl)glycerol 3-phosphate => 3-(Imidazol-4-yl)-2-oxopropyl phosphate. D-erythro-1-(Imidazol-4-yl)glycerol 3-phosphate <=> 3-(Imidazol-4-yl)-2-oxopropyl phosphate + H2O (R03457, EC 4.2.1.19). Catalysed by imidazoleglycerol-phosphate dehydratase: hisB (E5225_10190).
(7) 3-(Imidazol-4-yl)-2-oxopropyl phosphate => L-Histidinol phosphate. L-Histidinol phosphate + 2-Oxoglutarate <=> 3-(Imidazol-4-yl)-2-oxopropyl phosphate + L-Glutamate (R03243, EC 2.6.1.9). Catalysed by histidinol-phosphate aminotransferase: E5225_10195, hisC (E5225_16420).
(8) L-Histidinol phosphate => L-Histidinol. L-Histidinol phosphate + H2O <=> L-Histidinol + Orthophosphate (R03013, EC 3.1.3.15). Catalysed by histidinol-phosphatase: E5225_12050.
(9) L-Histidinol => L-Histidinal. L-Histidinol + NAD+ <=> L-Histidinal + NADH + H+ (R03012, EC 1.1.1.23). Catalysed by histidinol dehydrogenase: hisD (E5225_10205).
(10) L-Histidinal => L-Histidine. L-Histidinal + H2O + NAD+ <=> L-Histidine + NADH + H+ (R01163, EC 1.1.1.23). Catalysed by histidinol dehydrogenase: hisD.

Glycolysis, core module involving three-carbon compounds (module M00002, complete in this genome)
(1) Glycerone phosphate <=> D-Glyceraldehyde 3-phosphate. D-Glyceraldehyde 3-phosphate <=> Glycerone phosphate (R01015, EC 5.3.1.1). Catalysed by triosephosphate isomerase (TIM): E5225_07995.
(2) D-Glyceraldehyde 3-phosphate <=> 3-Phospho-D-glyceroyl phosphate. D-Glyceraldehyde 3-phosphate + Orthophosphate + NAD+ <=> 3-Phospho-D-glyceroyl phosphate + NADH + H+ (R01061, EC 1.2.1.12). Catalysed by glyceraldehyde 3-phosphate dehydrogenase (phosphorylating): gap (E5225_07985).
(3) 3-Phospho-D-glyceroyl phosphate <=> 3-Phospho-D-glycerate. ATP + 3-Phospho-D-glycerate <=> ADP + 3-Phospho-D-glyceroyl phosphate (R01512, EC 2.7.2.3). Catalysed by phosphoglycerate kinase: E5225_07990.
(4) 3-Phospho-D-glycerate <=> 2-Phospho-D-glycerate. 2-Phospho-D-glycerate <=> 3-Phospho-D-glycerate (R01518, EC 5.4.2.11). Catalysed by 2,3-bisphosphoglycerate-dependent phosphoglycerate mutase: E5225_14600; 2,3-bisphosphoglycerate-dependent phosphoglycerate mutase: E5225_15050.
(5) 2-Phospho-D-glycerate <=> Phosphoenolpyruvate. 2-Phospho-D-glycerate <=> Phosphoenolpyruvate + H2O (R00658, EC 4.2.1.11). Catalysed by enolase 1/2/3: E5225_13515.
(6) Phosphoenolpyruvate => Pyruvate. ATP + Pyruvate <=> ADP + Phosphoenolpyruvate (R00200, EC 2.7.1.40). Catalysed by pyruvate kinase: pyk (E5225_07800).

Ornithine biosynthesis, glutamate => ornithine (module M00028, complete in this genome)
(1) L-Glutamate => N-Acetyl-L-glutamate. Acetyl-CoA + L-Glutamate <=> CoA + N-Acetyl-L-glutamate (R00259, EC 2.3.1.1). Catalysed by amino-acid N-acetyltransferase: E5225_14995; glutamate N-acetyltransferase / amino-acid N-acetyltransferase: argJ (E5225_03435), argJ (E5225_10045); N-acetylglutamate synthase: E5225_12325.
(2) N-Acetyl-L-glutamate => N-Acetyl-L-glutamate 5-phosphate. ATP + N-Acetyl-L-glutamate <=> ADP + N-Acetyl-L-glutamate 5-phosphate (R02649, EC 2.7.2.8). Catalysed by acetylglutamate kinase: argB (E5225_10040).
(3) N-Acetyl-L-glutamate 5-phosphate => N-Acetyl-L-glutamate 5-semialdehyde. N-Acetyl-L-glutamate 5-semialdehyde + Orthophosphate + NADP+ <=> N-Acetyl-L-glutamate 5-phosphate + NADPH + H+ (R03443, EC 1.2.1.38). Catalysed by N-acetyl-gamma-glutamyl-phosphate reductase: E5225_10050.
(4) N-Acetyl-L-glutamate 5-semialdehyde => N-Acetylornithine. N-Acetylornithine + 2-Oxoglutarate <=> N-Acetyl-L-glutamate 5-semialdehyde + L-Glutamate (R02283, EC 2.6.1.11). Catalysed by acetylornithine/N-succinyldiaminopimelate aminotransferase: E5225_10035.
(5) N-Acetylornithine => L-Ornithine. N-Acetylornithine + L-Glutamate <=> L-Ornithine + N-Acetyl-L-glutamate (R02282, EC 2.3.1.35). Catalysed by glutamate N-acetyltransferase / amino-acid N-acetyltransferase: argJ.

Pentose phosphate pathway, non-oxidative phase, fructose-6P => ribose-5P (module M00007, complete in this genome)
(1) D-Fructose 6-phosphate + D-Glyceraldehyde 3-phosphate <=> D-Erythrose 4-phosphate + D-Xylulose 5-phosphate (R01067, EC 2.2.1.1). Catalysed by transketolase: E5225_08030.
(2) D-Erythrose 4-phosphate + D-Fructose 6-phosphate <=> Sedoheptulose 7-phosphate + D-Glyceraldehyde 3-phosphate. Sedoheptulose 7-phosphate + D-Glyceraldehyde 3-phosphate <=> D-Erythrose 4-phosphate + D-Fructose 6-phosphate (R08575, EC 2.2.1.2). Catalysed by transaldolase: tal (E5225_08025).
(3) Sedoheptulose 7-phosphate + D-Glyceraldehyde 3-phosphate <=> D-Ribose 5-phosphate + D-Xylulose 5-phosphate (R01641, EC 2.2.1.1). Catalysed by transketolase: E5225_08030.
(4) D-Xylulose 5-phosphate <=> D-Ribulose 5-phosphate. D-Ribulose 5-phosphate <=> D-Xylulose 5-phosphate (R01529, EC 5.1.3.1). Catalysed by ribulose-phosphate 3-epimerase: rpe (E5225_08630).
(5) D-Ribulose 5-phosphate <=> D-Ribose 5-phosphate. D-Ribose 5-phosphate <=> D-Ribulose 5-phosphate (R01056, EC 5.3.1.6). Catalysed by ribose 5-phosphate isomerase B: E5225_11265, E5225_16140.

Serine biosynthesis, glycerate-3P => serine (module M00020, complete in this genome)
(1) 3-Phospho-D-glycerate <=> 3-Phosphonooxypyruvate. 3-Phospho-D-glycerate + NAD+ <=> 3-Phosphonooxypyruvate + NADH + H+ (R01513, EC 1.1.1.95). Catalysed by D-3-phosphoglycerate dehydrogenase / 2-oxoglutarate reductase: serA (E5225_10410).
(2) 3-Phosphonooxypyruvate <=> O-Phospho-L-serine. O-Phospho-L-serine + 2-Oxoglutarate <=> 3-Phosphonooxypyruvate + L-Glutamate (R04173, EC 2.6.1.52). Catalysed by phosphoserine aminotransferase: E5225_14170.
(3) O-Phospho-L-serine => L-Serine. O-Phospho-L-serine + H2O <=> L-Serine + Orthophosphate (R00582, EC 3.1.3.3). Catalysed by phosphoserine phosphatase: serB (E5225_09805).

Citrate cycle, first carbon oxidation, oxaloacetate => 2-oxoglutarate (module M00010, complete in this genome)
(1) Oxaloacetate + Acetyl-CoA => Citrate. Citrate + CoA <=> Acetyl-CoA + H2O + Oxaloacetate (R00351, EC 2.3.3.1). Catalysed by citrate synthase: E5225_13065.
(2) Citrate => Isocitrate. Citrate <=> cis-Aconitate + H2O (R01325, EC 4.2.1.3). Catalysed by aconitate hydratase: E5225_09690. Then: Isocitrate <=> cis-Aconitate + H2O (R01900, EC 4.2.1.3). Catalysed by aconitate hydratase: E5225_09690. Alternatively: Citrate <=> Isocitrate (R01324, EC 4.2.1.3). Catalysed by aconitate hydratase: E5225_09690.
(3) Isocitrate => 2-Oxoglutarate. Isocitrate + NADP+ <=> Oxalosuccinate + NADPH + H+ (R01899, EC 1.1.1.42). Catalysed by isocitrate dehydrogenase: E5225_04930. Then: Oxalosuccinate <=> 2-Oxoglutarate + CO2 (R00268, EC 1.1.1.42). Catalysed by isocitrate dehydrogenase: E5225_04930. Alternatively: Isocitrate + NADP+ <=> 2-Oxoglutarate + CO2 + NADPH + H+ (R00267, EC 1.1.1.42). Catalysed by isocitrate dehydrogenase: E5225_04930.

Proline biosynthesis, glutamate => proline (module M00015, complete in this genome)
(1) L-Glutamate => L-Glutamyl 5-phosphate. ATP + L-Glutamate <=> ADP + L-Glutamyl 5-phosphate (R00239, EC 2.7.2.11). Catalysed by glutamate 5-kinase: E5225_06215.
(2) L-Glutamyl 5-phosphate => L-Glutamate 5-semialdehyde. L-Glutamate 5-semialdehyde + Orthophosphate + NADP+ <=> L-Glutamyl 5-phosphate + NADPH + H+ (R03313, EC 1.2.1.41). Catalysed by glutamate-5-semialdehyde dehydrogenase: E5225_06220.
(3) L-Glutamate 5-semialdehyde => (S)-1-Pyrroline-5-carboxylate. L-Glutamate 5-semialdehyde <=> (S)-1-Pyrroline-5-carboxylate + H2O (R03314). Non-enzymatic.
(4) (S)-1-Pyrroline-5-carboxylate => L-Proline. L-Proline + NADP+ <=> (S)-1-Pyrroline-5-carboxylate + NADPH + H+ (R01251, EC 1.5.1.2). Catalysed by pyrroline-5-carboxylate reductase: proC (E5225_03845).

Arginine biosynthesis, ornithine => arginine (module M00844, complete in this genome)
(1) Carbamoyl phosphate + L-Ornithine => L-Citrulline. Carbamoyl phosphate + L-Ornithine <=> Orthophosphate + L-Citrulline (R01398, EC 2.1.3.3). Catalysed by ornithine carbamoyltransferase: argF (E5225_10030).
(2) L-Citrulline + L-Aspartate => N-(L-Arginino)succinate. ATP + L-Citrulline + L-Aspartate <=> AMP + Diphosphate + N-(L-Arginino)succinate (R01954, EC 6.3.4.5). Catalysed by argininosuccinate synthase: E5225_10020.
(3) N-(L-Arginino)succinate => L-Arginine + Fumarate. N-(L-Arginino)succinate <=> Fumarate + L-Arginine (R01086, EC 4.3.2.1). Catalysed by argininosuccinate lyase: argH (E5225_10015).

Cysteine biosynthesis, serine => cysteine (module M00021, complete in this genome)
(1) L-Serine => O-Acetyl-L-serine. L-Serine + Acetyl-CoA <=> O-Acetyl-L-serine + CoA (R00586, EC 2.3.1.30). Catalysed by serine O-acetyltransferase: cysE (E5225_11200).
(2) O-Acetyl-L-serine + Hydrogen sulfide => L-Cysteine. O-Acetyl-L-serine + Hydrogen sulfide <=> L-Cysteine + Acetate (R00897, EC 2.5.1.47). Catalysed by cysteine synthase: cysK (E5225_11195).

Shikimate pathway, phosphoenolpyruvate + erythrose-4P => chorismate (module M00022, partly present)
(1) Phosphoenolpyruvate + D-Erythrose 4-phosphate => 2-Dehydro-3-deoxy-D-arabino-heptonate 7-phosphate. Phosphoenolpyruvate + D-Erythrose 4-phosphate + H2O <=> 2-Dehydro-3-deoxy-D-arabino-heptonate 7-phosphate + Orthophosphate (R01826, EC 2.5.1.54). Catalysed by 3-deoxy-7-phosphoheptulonate synthase: E5225_07430.
(2) 2-Dehydro-3-deoxy-D-arabino-heptonate 7-phosphate => 3-Dehydroquinate. 2-Dehydro-3-deoxy-D-arabino-heptonate 7-phosphate <=> 3-Dehydroquinate + Orthophosphate (R03083, EC 4.2.3.4). Catalysed by 3-dehydroquinate synthase: E5225_08740.
(3) 3-Dehydroquinate => 3-Dehydroshikimate. 3-Dehydroquinate <=> 3-Dehydroshikimate + H2O (R03084, EC 4.2.1.10). Catalysed by 3-dehydroquinate dehydratase I: aroD (E5225_16630).
(4) 3-Dehydroshikimate => Shikimate. Reaction R02413. No gene is listed for this step.
(5) Shikimate => Shikimate 3-phosphate. ATP + Shikimate <=> ADP + Shikimate 3-phosphate (R02412, EC 2.7.1.71). Catalysed by shikimate kinase: E5225_08745.
(6) Shikimate 3-phosphate => 5-O-(1-Carboxyvinyl)-3-phosphoshikimate. Phosphoenolpyruvate + Shikimate 3-phosphate <=> Orthophosphate + 5-O-(1-Carboxyvinyl)-3-phosphoshikimate (R03460, EC 2.5.1.19). Catalysed by 3-phosphoshikimate 1-carboxyvinyltransferase: aroA (E5225_12040).
(7) 5-O-(1-Carboxyvinyl)-3-phosphoshikimate => Chorismate. 5-O-(1-Carboxyvinyl)-3-phosphoshikimate <=> Chorismate + Orthophosphate (R01714, EC 4.2.3.5). Catalysed by chorismate synthase: aroC (E5225_08750).

Tryptophan biosynthesis, chorismate => tryptophan (module M00023, partly present)
(1) Chorismate => Anthranilate. Chorismate + Ammonia <=> Anthranilate + Pyruvate + H2O (R00985, EC 4.1.3.27). Catalysed by anthranilate synthase component I: E5225_07740. Alternatively: Chorismate + L-Glutamine <=> Anthranilate + Pyruvate + L-Glutamate (R00986, EC 4.1.3.27). Catalysed by anthranilate synthase component I: E5225_07740.
(2) Anthranilate => N-(5-Phospho-D-ribosyl)anthranilate. N-(5-Phospho-D-ribosyl)anthranilate + Diphosphate <=> Anthranilate + 5-Phospho-alpha-D-ribose 1-diphosphate (R01073, EC 2.4.2.18). Catalysed by anthranilate phosphoribosyltransferase: trpD (E5225_07385).
(3) N-(5-Phospho-D-ribosyl)anthranilate <=> 1-(2-Carboxyphenylamino)-1-deoxy-D-ribulose 5-phosphate (R03509, EC 5.3.1.24). Catalysed by phosphoribosyl isomerase A: priA.
(4) 1-(2-Carboxyphenylamino)-1-deoxy-D-ribulose 5-phosphate => Indoleglycerol phosphate. 1-(2-Carboxyphenylamino)-1-deoxy-D-ribulose 5-phosphate <=> Indoleglycerol phosphate + CO2 + H2O (R03508, EC 4.1.1.48). Catalysed by indole-3-glycerol phosphate synthase: trpC (E5225_07770).
(5) Indoleglycerol phosphate => L-Tryptophan. L-Serine + Indoleglycerol phosphate <=> L-Tryptophan + D-Glyceraldehyde 3-phosphate + H2O (R02722, EC 4.2.1.20). Catalysed by tryptophan synthase alpha chain: E5225_07780; tryptophan synthase beta chain: trpB (E5225_07775).

Phenylalanine biosynthesis, chorismate => phenylpyruvate => phenylalanine (module M00024, partly present)
(1) Chorismate <=> Prephenate (R01715, EC 5.4.99.5). Catalysed by chorismate mutase: E5225_11155.
(2) Prephenate => Phenylpyruvate. Prephenate <=> Phenylpyruvate + H2O + CO2 (R01373, EC 4.2.1.51). Catalysed by prephenate dehydratase: pheA (E5225_01425).
(3) Phenylpyruvate => L-Phenylalanine. L-Phenylalanine + 2-Oxoglutarate <=> Phenylpyruvate + L-Glutamate (R00694, EC 2.6.1.1, 2.6.1.9). Catalysed by aspartate aminotransferase: E5225_04275; histidinol-phosphate aminotransferase: E5225_10195, hisC.

Tyrosine biosynthesis, chorismate => HPP => tyrosine (module M00025, partly present)
(1) Chorismate => Prephenate. Reaction R01715 (E5225_11155), as in step 1 of module M00024.
(2) Prephenate => 3-(4-Hydroxyphenyl)pyruvate. Prephenate + NAD+ <=> 3-(4-Hydroxyphenyl)pyruvate + CO2 + NADH + H+ (R01728, EC 1.3.1.12). Catalysed by prephenate dehydrogenase: E5225_08065.
(3) 3-(4-Hydroxyphenyl)pyruvate => L-Tyrosine. L-Tyrosine + 2-Oxoglutarate <=> 3-(4-Hydroxyphenyl)pyruvate + L-Glutamate (R00734, EC 2.6.1.1, 2.6.1.9). Catalysed by aspartate aminotransferase: E5225_04275; histidinol-phosphate aminotransferase: E5225_10195, hisC.

Isoleucine biosynthesis, pyruvate => 2-oxobutanoate (module M00535, partly present)
(1) Pyruvate => (R)-2-Methylmalate. Reaction R07399. No gene is listed for this step.
(2) (R)-2-Methylmalate => 2-Methylmaleate. (R)-2-Methylmalate <=> 2-Methylmaleate + H2O (R03896, EC 4.2.1.35). Catalysed by 3-isopropylmalate/(R)-2-methylmalate dehydratase large subunit: leuC (E5225_06040); 3-isopropylmalate/(R)-2-methylmalate dehydratase small subunit: leuD (E5225_06045).
(3) 2-Methylmaleate => D-erythro-3-Methylmalate. 2-Methylmaleate + H2O <=> D-erythro-3-Methylmalate (R03898, EC 4.2.1.35). Catalysed by 3-isopropylmalate/(R)-2-methylmalate dehydratase large subunit: leuC; 3-isopropylmalate/(R)-2-methylmalate dehydratase small subunit: leuD.
(4) D-erythro-3-Methylmalate => 2-Oxobutanoate. 2-Oxobutanoate + CO2 + NADH + H+ <=> D-erythro-3-Methylmalate + NAD+ (R00994, EC 1.1.1.85). Catalysed by 3-isopropylmalate dehydrogenase: E5225_12195.

Cysteine biosynthesis, methionine => cysteine (module M00609, partly present)
(1) L-Methionine => S-Adenosyl-L-methionine. Orthophosphate + Diphosphate + S-Adenosyl-L-methionine <=> ATP + L-Methionine + H2O (R00177, EC 2.5.1.6). Catalysed by S-adenosylmethionine synthetase: E5225_08650.
(2) S-Adenosyl-L-methionine => S-Adenosyl-L-homocysteine. Reaction R10404. No gene is listed for this step.
(3) S-Adenosyl-L-homocysteine => S-Ribosyl-L-homocysteine. S-Adenosyl-L-homocysteine + H2O <=> S-Ribosyl-L-homocysteine + Adenine (R00194, EC 3.2.2.9). Catalysed by adenosylhomocysteine nucleosidase: mtnN (E5225_11620).
(4) S-Ribosyl-L-homocysteine => L-Homocysteine. S-Ribosyl-L-homocysteine <=> (S)-4,5-Dihydroxypentane-2,3-dione + L-Homocysteine (R01291, EC 4.4.1.21). Catalysed by S-ribosylhomocysteine lyase: E5225_11615.
(5) L-Homocysteine => L-Cystathionine. Reaction R10305. No gene is listed for this step.
(6) L-Cystathionine => L-Cysteine. Reaction R01001. No gene is listed for this step.

Formaldehyde assimilation, ribulose monophosphate pathway (module M00345, partly present)
(1) D-Ribulose 5-phosphate + Formaldehyde <=> D-arabino-Hex-3-ulose 6-phosphate. Reaction R05338. No gene is listed for this step.
(2) D-arabino-Hex-3-ulose 6-phosphate <=> D-Fructose 6-phosphate. Reaction R05339. No gene is listed for this step.
(3) D-Fructose 6-phosphate <=> D-Fructose 1,6-bisphosphate. ATP + D-Fructose 6-phosphate <=> ADP + D-Fructose 1,6-bisphosphate (R00756, EC 2.7.1.11). Catalysed by ATP-dependent phosphofructokinase / diphosphate-dependent phosphofructokinase: E5225_07900, E5225_16670.
(4) D-Fructose 1,6-bisphosphate <=> D-Glyceraldehyde 3-phosphate. D-Fructose 1,6-bisphosphate <=> Glycerone phosphate + D-Glyceraldehyde 3-phosphate (R01068, EC 4.1.2.13). Catalysed by fructose-bisphosphate aldolase, class II: fbaA (E5225_02605).

Further reactions
- L-Threonine => 2-Oxobutanoate. L-Threonine <=> 2-Oxobutanoate + Ammonia (R00996, EC 4.3.1.19). Catalysed by threonine dehydratase: E5225_13285.
- O-Phospho-L-homoserine => L-Threonine. O-Phospho-L-homoserine + H2O <=> L-Threonine + Orthophosphate (R01466, EC 4.2.3.1). Catalysed by threonine synthase: E5225_12730.
- L-Arogenate => L-Phenylalanine. L-Arogenate <=> L-Phenylalanine + H2O + CO2 (R00691, EC 4.2.1.51). Catalysed by prephenate dehydratase: pheA.
- L-Serine + L-Homocysteine => L-Cystathionine. L-Serine + L-Homocysteine <=> L-Cystathionine + H2O (R01290, EC 4.2.1.22). Catalysed by cystathionine beta-synthase: E5225_13370.
- D-Ribose 5-phosphate => 5-Phospho-alpha-D-ribose 1-diphosphate. ATP + D-Ribose 5-phosphate <=> AMP + 5-Phospho-alpha-D-ribose 1-diphosphate (R01049, EC 2.7.6.1). Catalysed by ribose-phosphate pyrophosphokinase: prs (E5225_12760), E5225_13655.
- 3-Methyl-2-oxobutanoic acid => alpha-Isopropylmalate. alpha-Isopropylmalate + CoA <=> Acetyl-CoA + 3-Methyl-2-oxobutanoic acid + H2O (R01213, EC 2.3.3.13). Catalysed by 2-isopropylmalate synthase: leuA (E5225_06515), E5225_12180.
- alpha-Isopropylmalate => (2R,3S)-3-Isopropylmalate. (2R,3S)-3-Isopropylmalate <=> alpha-Isopropylmalate (R10170, EC 4.2.1.33). Catalysed by 3-isopropylmalate/(R)-2-methylmalate dehydratase large subunit: leuC; 3-isopropylmalate/(R)-2-methylmalate dehydratase small subunit: leuD.
- (2R,3S)-3-Isopropylmalate => 4-Methyl-2-oxopentanoate. (2R,3S)-3-Isopropylmalate + NAD+ <=> 4-Methyl-2-oxopentanoate + CO2 + NADH + H+ (R10052, EC 1.1.1.85). Catalysed by 3-isopropylmalate dehydrogenase: E5225_12195.
- L-Aspartate <=> Oxaloacetate. L-Aspartate + 2-Oxoglutarate <=> Oxaloacetate + L-Glutamate (R00355, EC 2.6.1.1). Catalysed by aspartate aminotransferase: E5225_04275.
- L-Glutamate => L-Glutamine. ATP + L-Glutamate + Ammonia <=> ADP + Orthophosphate + L-Glutamine (R00253, EC 6.3.1.2). Catalysed by glutamine synthetase: E5225_07170, glnA (E5225_07190).
- L-Glutamine => L-Glutamate. 2 L-Glutamate + NADP+ <=> L-Glutamine + 2-Oxoglutarate + NADPH + H+ (R00114, EC 1.4.1.13). Catalysed by glutamate synthase (NADPH) large chain: gltB (E5225_07790); glutamate synthase (NADPH) small chain: E5225_07795.
- L-Threonine <=> Glycine. L-Threonine <=> Glycine + Acetaldehyde (R00751, EC 4.1.2.48). Catalysed by threonine aldolase: E5225_08425.
- Glycine <=> L-Serine. 5,10-Methylenetetrahydrofolate + Glycine + H2O <=> Tetrahydrofolate + L-Serine (R00945, EC 2.1.2.1). Catalysed by glycine hydroxymethyltransferase: E5225_05035.
- L-Serine => Pyruvate. L-Serine <=> Pyruvate + Ammonia (R00220, EC 4.3.1.19). Catalysed by threonine dehydratase: E5225_13285.
- 2-Oxoglutarate <=> L-Glutamate. L-Alanine + 2-Oxoglutarate <=> Pyruvate + L-Glutamate (R00258, EC 2.6.1.2). Catalysed by alanine-synthesizing transaminase: E5225_14420.
- (S)-1-Pyrroline-5-carboxylate => L-Proline. L-Proline + NAD+ <=> (S)-1-Pyrroline-5-carboxylate + NADH + H+ (R01248, EC 1.5.1.2). Catalysed by pyrroline-5-carboxylate reductase: proC.
- O-Phospho-L-serine => L-Cysteine. O-Phospho-L-serine + Hydrogen sulfide <=> L-Cysteine + Orthophosphate (R07274, EC 2.5.1.47). Catalysed by cysteine synthase: cysK.
- L-Histidinol => L-Histidine. L-Histidinol + 2 NAD+ + H2O <=> L-Histidine + 2 NADH + 2 H+ (R01158, EC 1.1.1.23). Catalysed by histidinol dehydrogenase: hisD.
- L-Leucine <=> 4-Methyl-2-oxopentanoate. L-Leucine + 2-Oxoglutarate <=> 4-Methyl-2-oxopentanoate + L-Glutamate (R01090, EC 2.6.1.42). Catalysed by branched-chain amino acid aminotransferase: E5225_09015, E5225_12190.

Modules complete in this genome
- Valine/isoleucine biosynthesis, pyruvate => valine / 2-oxobutanoate => isoleucine (M00019)
- Serine biosynthesis, glycerate-3P => serine (M00020)
- Cysteine biosynthesis, serine => cysteine (M00021)
- Histidine biosynthesis, PRPP => histidine (M00026)
- Ornithine biosynthesis, glutamate => ornithine (M00028)
- Citrate cycle, first carbon oxidation, oxaloacetate => 2-oxoglutarate (M00010)
- Glycolysis, core module involving three-carbon compounds (M00002)
- PRPP biosynthesis, ribose-5P => PRPP (M00005)
- Pentose phosphate pathway, non-oxidative phase, fructose-6P => ribose-5P (M00007)
- Proline biosynthesis, glutamate => proline (M00015)
- Lysine biosynthesis, succinyl-DAP pathway, aspartate => lysine (M00016)
- Methionine biosynthesis, aspartate => homoserine => methionine (M00017)
- Threonine biosynthesis, aspartate => homoserine => threonine (M00018)
- Isoleucine biosynthesis, threonine => 2-oxobutanoate => isoleucine (M00570)
- Leucine biosynthesis, 2-oxoisovalerate => 2-oxoisocaproate (M00432)
- Arginine biosynthesis, ornithine => arginine (M00844)
